A KEGG organism pathway
Organism: Streptomyces albireticuli (Prokaryotes > Bacteria > Actinomycetota > Streptomyces)
Projected from a reference pathway through KEGG orthologs, so not all of it need apply to this organism.

## Reaction sequence 1
1) D-Fructose 6-phosphate => D-Glucosamine 6-phosphate. L-Glutamine + D-Fructose 6-phosphate <=> L-Glutamate + D-Glucosamine 6-phosphate (R00768, EC 2.6.1.16). Catalysed by glutamine---fructose-6-phosphate transaminase (isomerizing): SMD11_1927, SMD11_2298, SMD11_3873, SMD11_4394.
2) D-Glucosamine 6-phosphate => alpha-D-Glucosamine 1-phosphate. alpha-D-Glucosamine 1-phosphate <=> D-Glucosamine 6-phosphate (R02060, EC 5.4.2.10). Catalysed by phosphoglucosamine mutase: glmM (SMD11_3869).
3) alpha-D-Glucosamine 1-phosphate => N-Acetyl-alpha-D-glucosamine 1-phosphate. Acetyl-CoA + alpha-D-Glucosamine 1-phosphate <=> CoA + N-Acetyl-alpha-D-glucosamine 1-phosphate (R05332, EC 2.3.1.157). Catalysed by bifunctional UDP-N-acetylglucosamine pyrophosphorylase / glucosamine-1-phosphate N-acetyltransferase: glmU (SMD11_4089).
4) N-Acetyl-alpha-D-glucosamine 1-phosphate => UDP-N-acetyl-alpha-D-glucosamine. UTP + N-Acetyl-alpha-D-glucosamine 1-phosphate <=> Diphosphate + UDP-N-acetyl-alpha-D-glucosamine (R00416, EC 2.7.7.23). Catalysed by bifunctional UDP-N-acetylglucosamine pyrophosphorylase / glucosamine-1-phosphate N-acetyltransferase: glmU.
5) UDP-N-acetyl-alpha-D-glucosamine => UDP-N-acetyl-3-(1-carboxyvinyl)-D-glucosamine. Phosphoenolpyruvate + UDP-N-acetyl-alpha-D-glucosamine <=> UDP-N-acetyl-3-(1-carboxyvinyl)-D-glucosamine + Orthophosphate (R00660, EC 2.5.1.7). Catalysed by UDP-N-acetylglucosamine 1-carboxyvinyltransferase: murA (SMD11_1564), murA (SMD11_4255), murA (SMD11_6385).
6) UDP-N-acetyl-3-(1-carboxyvinyl)-D-glucosamine => UDP-N-acetylmuramate. UDP-N-acetylmuramate + NAD+ <=> UDP-N-acetyl-3-(1-carboxyvinyl)-D-glucosamine + NADH + H+ (R03191, EC 1.3.1.98). Catalysed by UDP-N-acetylmuramate dehydrogenase: murB (SMD11_3813). Alternatively: UDP-N-acetylmuramate + NADP+ <=> UDP-N-acetyl-3-(1-carboxyvinyl)-D-glucosamine + NADPH + H+ (R03192, EC 1.3.1.98). Catalysed by UDP-N-acetylmuramate dehydrogenase: murB.

## Reaction sequence 2
1) dTDP-4-oxo-6-deoxy-D-glucose => dTDP-3,4-dioxo-2,6-dideoxy-D-glucose. dTDP-4-oxo-6-deoxy-D-glucose <=> dTDP-3,4-dioxo-2,6-dideoxy-D-glucose + H2O (R05518, EC 4.2.1.159). Catalysed by dTDP-4-dehydro-6-deoxy-alpha-D-glucopyranose 2,3-dehydratase: SMD11_1662.
2) dTDP-3,4-dioxo-2,6-dideoxy-D-glucose => dTDP-4-oxo-2,6-dideoxy-D-allose. dTDP-3,4-dioxo-2,6-dideoxy-D-glucose + NADPH + H+ <=> dTDP-4-oxo-2,6-dideoxy-D-allose + NADP+ (R11051, EC 1.1.1.-). Catalysed by NDP-hexose C3-ketoreductase / dTDP-4-oxo-2-deoxy-alpha-D-pentos-2-ene 2,3-reductase: SMD11_1675.
3) dTDP-4-oxo-2,6-dideoxy-D-allose => dTDP-3-methyl-4-oxo-2,6-dideoxy-D-glucose. S-Adenosyl-L-methionine + dTDP-4-oxo-2,6-dideoxy-D-allose <=> S-Adenosyl-L-homocysteine + dTDP-3-methyl-4-oxo-2,6-dideoxy-D-glucose (R08933, EC 2.1.1.-). Catalysed by NDP-4-keto-2,6-dideoxyhexose 3-C-methyltransferase: eryBIII (SMD11_1674).
4) dTDP-3-methyl-4-oxo-2,6-dideoxy-D-glucose <=> dTDP-3-methyl-4-oxo-2,6-dideoxy-L-allose (R08934, EC 5.1.3.-). Catalysed by NDP-hexose 5-epimerase: rfbC (SMD11_1668).
5) dTDP-3-methyl-4-oxo-2,6-dideoxy-L-allose => dTDP-L-mycarose. dTDP-3-methyl-4-oxo-2,6-dideoxy-L-allose + NADPH + H+ <=> dTDP-L-mycarose + NADP+ (R06436, EC 1.1.1.-). Catalysed by dTDP-4-keto-6-deoxy-L-hexose 4-reductase: eryBIV (SMD11_1676).

## Reaction sequence 3
1) D-Fructose 6-phosphate <=> D-Mannose 6-phosphate. D-Mannose 6-phosphate <=> D-Fructose 6-phosphate (R00772, EC 5.3.1.8). Catalysed by mannose-6-phosphate isomerase: SMD11_4199.
2) D-Mannose 6-phosphate <=> D-Mannose 1-phosphate (R01818, EC 5.4.2.8). Catalysed by phosphomannomutase: manB (SMD11_2583), manB (SMD11_4196); mannose-1-phosphate guanylyltransferase / phosphomannomutase: SMD11_5708.
3) D-Mannose 1-phosphate => GDP-mannose. GTP + D-Mannose 1-phosphate <=> Diphosphate + GDP-mannose (R00885, EC 2.7.7.13). Catalysed by mannose-1-phosphate guanylyltransferase: SMD11_4186, SMD11_4224; mannose-1-phosphate guanylyltransferase / phosphomannomutase: SMD11_5708.
4) GDP-mannose => GDP-4-dehydro-6-deoxy-D-mannose. GDP-mannose <=> GDP-4-dehydro-6-deoxy-D-mannose + H2O (R00888, EC 4.2.1.47). Catalysed by GDPmannose 4,6-dehydratase: gmd (SMD11_6566).
5) GDP-4-dehydro-6-deoxy-D-mannose => GDP-4-amino-4,6-dideoxy-alpha-D-mannose. GDP-4-amino-4,6-dideoxy-alpha-D-mannose + 2-Oxoglutarate <=> GDP-4-dehydro-6-deoxy-D-mannose + L-Glutamate (R10460, EC 2.6.1.102). Catalysed by perosamine synthetase: per (SMD11_6577).

## Reaction sequence 4
1) alpha-D-Galactose => alpha-D-Galactose 1-phosphate. ATP + alpha-D-Galactose <=> ADP + alpha-D-Galactose 1-phosphate (R01092, EC 2.7.1.6). Catalysed by galactokinase: galK (SMD11_4079).
2) alpha-D-Galactose 1-phosphate => UDP-alpha-D-galactose. UDP-glucose + alpha-D-Galactose 1-phosphate <=> D-Glucose 1-phosphate + UDP-alpha-D-galactose (R00955, EC 2.7.7.12). Catalysed by UDPglucose--hexose-1-phosphate uridylyltransferase: galT (SMD11_4077).

## Reaction sequence 5 (genes listed for only part of it)
1) alpha-D-Glucose => alpha-D-Glucose 6-phosphate. ATP + alpha-D-Glucose <=> ADP + alpha-D-Glucose 6-phosphate (R01786, EC 2.7.1.2). Catalysed by glucokinase: glk (SMD11_0655), glk (SMD11_1407), glk (SMD11_2848), glk (SMD11_4929). Alternatively: Polyphosphate + alpha-D-Glucose <=> Polyphosphate + alpha-D-Glucose 6-phosphate (R02189, EC 2.7.1.63). Catalysed by polyphosphate glucokinase: ppgK (SMD11_2472).
2) alpha-D-Glucose 6-phosphate => D-Glucose 1-phosphate. Reaction R00959. No gene is listed for this step.
3) D-Glucose 1-phosphate => UDP-glucose. UTP + D-Glucose 1-phosphate <=> Diphosphate + UDP-glucose (R00289, EC 2.7.7.9). Catalysed by UTP--glucose-1-phosphate uridylyltransferase: SMD11_4025.

## Reaction sequence 6 (genes listed for only part of it)
1) D-Glucose 1-phosphate => dTDP-glucose. dTTP + D-Glucose 1-phosphate <=> Diphosphate + dTDP-glucose (R02328, EC 2.7.7.24). Catalysed by glucose-1-phosphate thymidylyltransferase: SMD11_1660.
2) dTDP-glucose => dTDP-4-oxo-6-deoxy-D-glucose. dTDP-glucose <=> dTDP-4-oxo-6-deoxy-D-glucose + H2O (R06513, EC 4.2.1.46). Catalysed by dTDP-glucose 4,6-dehydratase: SMD11_1661.
3) dTDP-4-oxo-6-deoxy-D-glucose => dTDP-4-dehydro-beta-L-rhamnose. Reaction R06514. No gene is listed for this step.
4) dTDP-4-dehydro-beta-L-rhamnose => dTDP-L-rhamnose. Reaction R02777. No gene is listed for this step.

## Further reactions
  N-Acetyl-D-mannosamine 6-phosphate => N-Acetylneuraminate 9-phosphate. N-Acetylneuraminate 9-phosphate + Orthophosphate <=> N-Acetyl-D-mannosamine 6-phosphate + Phosphoenolpyruvate + H2O (R04435, EC 2.5.1.56). Catalysed by N-acetylneuraminate synthase: SMD11_2618.
  UDP-N-acetyl-alpha-D-glucosamine => UDP-N-acetyl-2-amino-2-deoxy-D-glucuronate. UDP-N-acetyl-alpha-D-glucosamine + 2 NAD+ + H2O <=> UDP-N-acetyl-2-amino-2-deoxy-D-glucuronate + 2 NADH + 2 H+ (R00421, EC 1.1.1.136). Catalysed by UDP-N-acetyl-D-glucosamine dehydrogenase: SMD11_3909.
  dTDP-3-oxo-6-deoxy-D-glucose => dTDP-3-amino-3,6-dideoxy-D-glucose. dTDP-3-oxo-6-deoxy-D-glucose + L-Glutamate <=> dTDP-3-amino-3,6-dideoxy-D-glucose + 2-Oxoglutarate (R06423, EC 2.6.1.89). Catalysed by dTDP-3-amino-3,6-dideoxy-alpha-D-glucopyranose transaminase: SMD11_1659.
  N-Acetyl-D-mannosamine => N-Acetylneuraminate. N-Acetylneuraminate + Orthophosphate <=> N-Acetyl-D-mannosamine + Phosphoenolpyruvate + H2O (R01804, EC 2.5.1.56). Catalysed by N-acetylneuraminate synthase: SMD11_2618.
  UDP-glucose => UDP-glucuronate. UDP-glucose + H2O + 2 NAD+ <=> UDP-glucuronate + 2 NADH + 2 H+ (R00286, EC 1.1.1.22). Catalysed by UDPglucose 6-dehydrogenase: SMD11_4174, SMD11_6452.
  UDP-N-acetyl-alpha-D-glucosamine <=> UDP-N-acetyl-D-mannosamine (R00420, EC 5.1.3.14). Catalysed by UDP-N-acetylglucosamine 2-epimerase (non-hydrolysing): wecB (SMD11_4527), wecB (SMD11_5026).
  UDP-glucose <=> UDP-alpha-D-galactose (R00291, EC 5.1.3.2). Catalysed by UDP-glucose 4-epimerase: galE (SMD11_1110), galE (SMD11_3703), galE (SMD11_4078).
  alpha-D-Glucose 6-phosphate <=> D-Fructose 6-phosphate (R13199, EC 5.3.1.9). Catalysed by glucose-6-phosphate isomerase: SMD11_5096.
  D-Fructose => D-Fructose 6-phosphate. ATP + D-Fructose <=> ADP + D-Fructose 6-phosphate (R00760, EC 2.7.1.4). Catalysed by fructokinase: SMD11_5081.

Name of this pathway: Biosynthesis of nucleotide sugars - Streptomyces albireticuli
KEGG pathway salj01250
Class: Pathway map

## Modules complete in this genome
  UDP-Gal biosynthesis, Gal => UDP-Gal (M00554)
  dTDP-L-mycarose biosynthesis (M00798)
  UDP-GlcNAc biosynthesis, prokaryotes, Fru-6P => UDP-GlcNAc (M00909)
  UDP-MurNAc biosynthesis, Fru-6P => UDP-MurNAc (M00995)
  GDP-D-Rha4N biosynthesis, Fru-6P => GDP-D-Rha4N (M01006)
  GDP-Man biosynthesis, Fru-6P => GDP-Man (M01000)
